# Cardiolipin Biosynthesis CL(18:2(9Z,12Z)/18:4(6Z,9Z,12Z,15Z)/18:4(6Z,9Z,12Z,15Z)/16:0) (SMP0217855)

Organism: Homo sapiens
Category: Metabolite Pathway / Metabolic

## Summary
Cardiolipin (CL) is an important component of the inner mitochondrial membrane where it constitutes about 20% of the total lipid composition. It is essential for the optimal function of numerous enzymes that are involved in mitochondrial energy metabolism (Wikipedia). Cardiolipin biosynthesis occurs mainly in the mitochondria, but there also exists an alternative synthesis route for CDP-diacylglycerol that takes place in the endoplasmic reticulum. This second route may supplement this pathway. All membrane-localized enzymes are coloured dark green in the image. First, dihydroxyacetone phosphate (or glycerone phosphate) from glycolysis is used by the cytosolic enzyme glycerol-3-phosphate dehydrogenase [NAD(+)] to synthesize sn-glycerol 3-phosphate. Second, the mitochondrial outer membrane enzyme glycerol-3-phosphate acyltransferase esterifies an acyl-group to the sn-1 position of sn-glycerol 3-phosphate to form 1-acyl-sn-glycerol 3-phosphate (lysophosphatidic acid or LPA). Third, the enzyme 1-acyl-sn-glycerol-3-phosphate acyltransferase converts LPA into phosphatidic acid (PA or 1,2-diacyl-sn-glycerol 3-phosphate) by esterifying an acyl-group to the sn-2 position of the glycerol backbone. PA is then transferred to the inner mitochondrial membrane to continue cardiolipin synthesis. Fourth, magnesium-dependent phosphatidate cytidylyltransferase catalyzes the conversion of PA into CDP-diacylglycerol. Fifth, CDP-diacylglycerol--glycerol-3-phosphate 3-phosphatidyltransferase synthesizes phosphatidylglycerophosphate (PGP). Sixth, phosphatidylglycerophosphatase and protein-tyrosine phosphatase dephosphorylates PGP to form phosphatidylglycerol (PG). Last, cardiolipin synthase catalyzes the synthesis of cardiolipin by transferring a phosphatidyl group from a second CDP-diacylglycerol to PG. It requires a divalent metal cation cofactor.

## References
PMID 16678169, PMID 21173190, PMID 22409430, PMID 18238778, PMID 24549054, PMID 7772607, PMID 14702039, PMID 17974005